AA3 (Toepfer-Lab/C7-maize-syncom): Folate Metabolism
Organism: an organism or community that the file does not name
10 reactions and 12 genes.
The model file names no subsystems; reactions are grouped by the subsystem or pathway that their identifiers have in BiGG, VMH, KEGG or MetaCyc, so a group may be only a fragment of its pathway.

1. Folate reductase (FOLR2), EC 1.5.1.3
   Folate + NADPH + H+ → 7,8-Dihydrofolate + NADP+  (cytosol)
   Genes: WP_079239577.1

2. 5 formethyltetrahydrofolate cyclo ligase (FTHFCL), EC 6.3.3.2
   5-Formyltetrahydrofolate + ATP → ADP + 5,10-Methenyltetrahydrofolate + Phosphate  (cytosol)
   Genes: WP_079237169.1

3. Methenyltetrahydrofolate cyclohydrolase (MTHFC), EC 1.5.1.15, 3.5.4.9
   H2O + 5,10-Methenyltetrahydrofolate ⇌ 10-Formyltetrahydrofolate + H+  (cytosol)
   Genes: WP_079239064.1

4. Formyltetrahydrofolate deformylase (FTHFD), EC 3.5.1.10
   10-Formyltetrahydrofolate + H2O → Formate + H+ + 5,6,7,8-Tetrahydrofolate  (cytosol)
   Genes: WP_079237292.1

5. Glycine Cleavage System (GLYCL), EC 1.4.4.2, 1.8.1.4, 2.1.2.10
   Glycine + NAD+ + 5,6,7,8-Tetrahydrofolate → CO2 + 5,10-Methylenetetrahydrofolate + NADH + Ammonium  (cytosol)
   Genes: WP_079238416.1 or WP_079238417.1 or WP_079238418.1

6. Methylenetetrahydrofolate dehydrogenase (NADP) (MTHFD), EC 1.5.1.5
   5,10-Methylenetetrahydrofolate + NADP+ ⇌ 5,10-Methenyltetrahydrofolate + NADPH  (cytosol)
   Genes: WP_079239064.1

7. Methylenetetrahydrofolate dehydrogenase  NAD (MTHFD2i), EC 1.5.1.15
   5,10-Methylenetetrahydrofolate + NAD+ → 5,10-Methenyltetrahydrofolate + NADH  (cytosol)
   Genes: WP_079239019.1

8. Glycolaldehyde dehydrogenase (GCALDD), EC 1.2.1.21
   Glycolaldehyde + H2O + NAD+ → Glycolate + 2 H+ + NADH  (cytosol)
   Genes: WP_079237568.1

9. 2-amino-4-hydroxy-6-hydroxymethyldihydropteridine diphosphokinase (HPPK)
   2 Amino 4 hydroxy 6 hydroxymethyl 7 8 dihydropteridine + ATP → 2 Amino 4 hydroxy 6 hydroxymethyl 7 8 dihydropteridine diphosphate + AMP + H+  (cytosol)
   Genes: WP_079237732.1

10. Dihydropteroate synthase (FOLD3), EC 2.5.1.15
   2 Amino 4 hydroxy 6 hydroxymethyl 7 8 dihydropteridine diphosphate + 4-Aminobenzoate → Dihydropteroate + Diphosphate  (cytosol)
   Genes: WP_079237440.1 or WP_079237730.1